Cardiolipin Biosynthesis CL(i-12:0/13:0/i-18:0/23:0) (SMP0670203)

Organism: Rattus norvegicus
Category: Metabolite Pathway / Metabolic
Propagated by homology from SMP0228256

Summary:
Cardiolipin (CL) is an important component of the inner mitochondrial membrane where it constitutes about 20% of the total lipid composition. It is essential for the optimal function of numerous enzymes that are involved in mitochondrial energy metabolism (Wikipedia). Cardiolipin biosynthesis occurs mainly in the mitochondria, but there also exists an alternative synthesis route for CDP-diacylglycerol that takes place in the endoplasmic reticulum. This second route may supplement this pathway. All membrane-localized enzymes are coloured dark green in the image. First, dihydroxyacetone phosphate (or glycerone phosphate) from glycolysis is used by the cytosolic enzyme glycerol-3-phosphate dehydrogenase [NAD(+)] to synthesize sn-glycerol 3-phosphate. Second, the mitochondrial outer membrane enzyme glycerol-3-phosphate acyltransferase esterifies an acyl-group to the sn-1 position of sn-glycerol 3-phosphate to form 1-acyl-sn-glycerol 3-phosphate (lysophosphatidic acid or LPA). Third, the enzyme 1-acyl-sn-glycerol-3-phosphate acyltransferase converts LPA into phosphatidic acid (PA or 1,2-diacyl-sn-glycerol 3-phosphate) by esterifying an acyl-group to the sn-2 position of the glycerol backbone. PA is then transferred to the inner mitochondrial membrane to continue cardiolipin synthesis. Fourth, magnesium-dependent phosphatidate cytidylyltransferase catalyzes the conversion of PA into CDP-diacylglycerol. Fifth, CDP-diacylglycerol--glycerol-3-phosphate 3-phosphatidyltransferase synthesizes phosphatidylglycerophosphate (PGP). Sixth, phosphatidylglycerophosphatase and protein-tyrosine phosphatase dephosphorylates PGP to form phosphatidylglycerol (PG). Last, cardiolipin synthase catalyzes the synthesis of cardiolipin by transferring a phosphatidyl group from a second CDP-diacylglycerol to PG. It requires a divalent metal cation cofactor.

References:
PMID 15057822, PMID 22673903, PMID 15489334, PMID 15632090